Cardiolipin Biosynthesis CL(i-15:0/i-16:0/a-17:0/22:0) (PW545610)

Organism: Mus musculus
Category: Metabolic
Propagated by homology from PW465775

Summary
Cardiolipin (CL) is an important component of the inner mitochondrial membrane where it constitutes about 20% of the total lipid composition. It is essential for the optimal function of numerous enzymes that are involved in mitochondrial energy metabolism (Wikipedia). Cardiolipin biosynthesis occurs mainly in the mitochondria, but there also exists an alternative synthesis route for CDP-diacylglycerol that takes place in the endoplasmic reticulum. This second route may supplement this pathway. All membrane-localized enzymes are coloured dark green in the image. First, dihydroxyacetone phosphate (or glycerone phosphate) from glycolysis is used by the cytosolic enzyme glycerol-3-phosphate dehydrogenase [NAD(+)] to synthesize sn-glycerol 3-phosphate. Second, the mitochondrial outer membrane enzyme glycerol-3-phosphate acyltransferase esterifies an acyl-group to the sn-1 position of sn-glycerol 3-phosphate to form 1-acyl-sn-glycerol 3-phosphate (lysophosphatidic acid or LPA). Third, the enzyme 1-acyl-sn-glycerol-3-phosphate acyltransferase converts LPA into phosphatidic acid (PA or 1,2-diacyl-sn-glycerol 3-phosphate) by esterifying an acyl-group to the sn-2 position of the glycerol backbone. PA is then transferred to the inner mitochondrial membrane to continue cardiolipin synthesis. Fourth, magnesium-dependent phosphatidate cytidylyltransferase catalyzes the conversion of PA into CDP-diacylglycerol. Fifth, CDP-diacylglycerol--glycerol-3-phosphate 3-phosphatidyltransferase synthesizes phosphatidylglycerophosphate (PGP). Sixth, phosphatidylglycerophosphatase and protein-tyrosine phosphatase dephosphorylates PGP to form phosphatidylglycerol (PG). Last, cardiolipin synthase catalyzes the synthesis of cardiolipin by transferring a phosphatidyl group from a second CDP-diacylglycerol to PG. It requires a divalent metal cation cofactor.

Reactions among these elements
1. Dihydroxyacetone phosphate + NADH => Glycerol 3-phosphate + NAD; catalysed by Glycerol-3-phosphate dehydrogenase [NAD(+)], cytoplasmic (Gpd1)
2. Isopentadecanoyl-CoA + Glycerol 3-phosphate => Coenzyme A + LysoPA(i-15:0/0:0); catalysed by Glycerol-3-phosphate acyltransferase

Proteins
Glycerol-3-phosphate dehydrogenase [NAD(+)], cytoplasmic (Gpd1, P13707); Glycerol-3-phosphate dehydrogenase [NAD(+)], cytoplasmic (Gpd1, Q5DTS5); 1-Acyl-sn-glycerol-3-phosphate acyltransferase epsilon (Agpat5, Q9D1E8); 1-acyl-sn-glycerol-3-phosphate acyltransferase epsilon (Agpat5, Q8CGN6); Phosphatidate cytidylyltransferase 2 (Cds2, Q99L43); Phosphatidate cytidylyltransferase 2 (Cds2, Q6NSU1); CDP-diacylglycerol--glycerol-3-phosphate 3-phosphatidyltransferase, mitochondrial (Pgs1, Q8BHF7); CDP-diacylglycerol--glycerol-3-phosphate 3-phosphatidyltransferase, mitochondrial (Pgs1, Q8R4R7); Phosphatidylglycerophosphatase and protein-tyrosine phosphatase 1 (Ptpmt1, Q66GT5); Phosphatidylglycerophosphatase and protein-tyrosine phosphatase 1 (Ptpmt1, Q9D622); Glycerol-3-phosphate acyltransferase; Cardiolipin synthase

Genes in the diagram
Gpam, Crls1

Metabolites
CDP-DG(i-15:0/i-16:0); Coenzyme A; Cytidine monophosphate; Cytidine triphosphate; Dihydroxyacetone phosphate; Glycerol 3-phosphate; Hydrogen Ion; Isohexadecanoyl-CoA; Isopentadecanoyl-CoA; LysoPA(i-15:0/0:0); NAD; NADH; PG(16:0/16:0); Phosphate; Pyrophosphate; Water